Cardiolipin Biosynthesis CL(16:0/a-17:0/18:0/20:0) (SMP0208320)

Organism: Homo sapiens
Category: Metabolite Pathway / Metabolic

Summary
Cardiolipin (CL) is an important component of the inner mitochondrial membrane where it constitutes about 20% of the total lipid composition. It is essential for the optimal function of numerous enzymes that are involved in mitochondrial energy metabolism (Wikipedia). Cardiolipin biosynthesis occurs mainly in the mitochondria, but there also exists an alternative synthesis route for CDP-diacylglycerol that takes place in the endoplasmic reticulum. This second route may supplement this pathway. All membrane-localized enzymes are coloured dark green in the image. First, dihydroxyacetone phosphate (or glycerone phosphate) from glycolysis is used by the cytosolic enzyme glycerol-3-phosphate dehydrogenase [NAD(+)] to synthesize sn-glycerol 3-phosphate. Second, the mitochondrial outer membrane enzyme glycerol-3-phosphate acyltransferase esterifies an acyl-group to the sn-1 position of sn-glycerol 3-phosphate to form 1-acyl-sn-glycerol 3-phosphate (lysophosphatidic acid or LPA). Third, the enzyme 1-acyl-sn-glycerol-3-phosphate acyltransferase converts LPA into phosphatidic acid (PA or 1,2-diacyl-sn-glycerol 3-phosphate) by esterifying an acyl-group to the sn-2 position of the glycerol backbone. PA is then transferred to the inner mitochondrial membrane to continue cardiolipin synthesis. Fourth, magnesium-dependent phosphatidate cytidylyltransferase catalyzes the conversion of PA into CDP-diacylglycerol. Fifth, CDP-diacylglycerol--glycerol-3-phosphate 3-phosphatidyltransferase synthesizes phosphatidylglycerophosphate (PGP). Sixth, phosphatidylglycerophosphatase and protein-tyrosine phosphatase dephosphorylates PGP to form phosphatidylglycerol (PG). Last, cardiolipin synthase catalyzes the synthesis of cardiolipin by transferring a phosphatidyl group from a second CDP-diacylglycerol to PG. It requires a divalent metal cation cofactor.

Reactions among these elements
1. Dihydroxyacetone phosphate + NADH => Glycerol 3-phosphate + NAD; catalyst: Glycerol-3-phosphate dehydrogenase [NAD(+)], cytoplasmic (GPD1)

Proteins
Glycerol-3-phosphate dehydrogenase [NAD(+)], cytoplasmic (GPD1, P21695); 1-Acyl-sn-glycerol-3-phosphate acyltransferase epsilon (AGPAT5, Q9NUQ2); Phosphatidate cytidylyltransferase 2 (CDS2, O95674); CDP-diacylglycerol--glycerol-3-phosphate 3-phosphatidyltransferase, mitochondrial (PGS1, Q32NB8); Phosphatidylglycerophosphatase and protein-tyrosine phosphatase 1 (PTPMT1, Q8WUK0); Cardiolipin synthase (CRLS1, Q9UJA2); Glycerol-3-phosphate acyltransferase

Genes in the diagram
GPAM

Metabolites
Anteisoheptadecanoyl-CoA; CDP-DG(18:0/20:0); Coenzyme A; Cytidine monophosphate; Cytidine triphosphate; Dihydroxyacetone phosphate; Glycerol 3-phosphate; Hydrogen Ion; LysoPA(16:0/0:0); NAD; NADH; PG(16:0/16:0); Phosphate; Pyrophosphate; Water

References
PMID 16678169, PMID 21173190, PMID 22409430, PMID 18238778, PMID 16460752, PMID 24549054, PMID 7772607, PMID 14702039, PMID 17974005